Pathway: Exopolysaccharide biosynthesis - Melissococcus plutonius DAT561
KEGG pathway mpx00543
Organism: Melissococcus plutonius DAT561 (Prokaryotes > Bacteria > Bacilli > Melissococcus)
Derived from the reference map by orthology, which does not show that the pathway is active here.
Class: Metabolism > Glycan biosynthesis and metabolism

[Genes]
- MPD5_1139: undecaprenyl-phosphate N-acetylglucosaminyl 1-phosphate transferase [K02851; EC 2.7.8.33, 2.7.8.35]
